One subsystem of SRR9220580.asm1 (Gibbons-Lab/2021_microbiome_course_data), a genome-scale metabolic model of an organism or community that the file does not name: 65 reactions and 77 genes.
The model file names no subsystems; reactions are grouped by the subsystem or pathway that their identifiers have in BiGG, VMH, KEGG or MetaCyc, so a group may be only a fragment of its pathway.

reaction | equation | compartment | EC | gene rule | PMID
4 aminobutyrate reversible transport in via proton symport | 4-Aminobutanoate [extracellular space] + H+ [extracellular space] → 4-Aminobutanoate [cytosol] + H+ [cytosol] | several | - | k141_555_158 | -
Acetaldehyde reversible transport | Acetaldehyde [extracellular space] ⇌ Acetaldehyde [cytosol] | several | - | none (spontaneous) | -
N-acetyl-D-mannosamine transport via PTS | N-Acetyl-D-mannosamine [extracellular space] + Phosphoenolpyruvate [cytosol] → N-Acetyl-D-mannosamine 6-phosphate [cytosol] + Pyruvate [cytosol] | several | - | k141_322_87 or k141_74_168 | -
Acetate transporter | Acetate [extracellular space] → Acetate [cytosol] | several | - | k141_360_177 | -
2 oxoglutarate reversible transport via symport | 2-Oxoglutarate [extracellular space] + H+ [extracellular space] → 2-Oxoglutarate [cytosol] + H+ [cytosol] | several | - | k141_21_176 or k141_720_454 or k141_74_1 | -
L alanine reversible transport via proton symport | L-Alanine [extracellular space] + H+ [extracellular space] → L-Alanine [cytosol] + H+ [cytosol] | several | - | k141_360_180 or k141_372_73 or k141_639_17 | -
Alanine-Sodium symporter | L-Alanine [extracellular space] + Sodium [extracellular space] → L-Alanine [cytosol] + Sodium [cytosol] | several | - | k141_307_152 or k141_360_180 or k141_372_73 | -
L arganine reversible transport via proton symport | L-Arginine [extracellular space] + H+ [extracellular space] → L-Arginine [cytosol] + H+ [cytosol] | several | - | k141_273_11 or k141_322_104 or k141_639_17 | -
ARGtiDF | L-Arginine [extracellular space] ⇌ L-Arginine [cytosol] | several | - | k141_307_152 | -
Benzoate transport (diffusion) | Benzoate [extracellular space] ⇌ Benzoate [cytosol] | several | - | none (spontaneous) | -
Choline transport via proton symport | Choline [extracellular space] + H+ [extracellular space] → Choline [cytosol] + H+ [cytosol] | several | - | k141_273_178 or k141_718_371 or k141_718_97 | -
CO2 transporter via diffusion | CO2 [extracellular space] ⇌ CO2 [cytosol] | several | - | k141_720_305 (can also be spontaneous) | -
L cysteine reversible transport via proton symport | L-Cysteine [extracellular space] + H+ [extracellular space] → L-Cysteine [cytosol] + H+ [cytosol] | several | - | k141_718_24 | -
Cytidine transport in via sodium symport | Cytidine [extracellular space] + Sodium [extracellular space] → Cytidine [cytosol] + Sodium [cytosol] | several | - | k141_639_231 or k141_639_25 | -
Deoxyadenosine transport in via proton symport | Deoxyadenosine [extracellular space] + H+ [extracellular space] → Deoxyadenosine [cytosol] + H+ [cytosol] | several | - | k141_639_231 or k141_639_25 | -
Deoxycytidine transport in via proton symport | Deoxycytidine [extracellular space] + H+ [extracellular space] → Deoxycytidine [cytosol] + H+ [cytosol] | several | - | k141_639_22 or k141_639_231 or k141_639_25 | -
Deoxyguanosine transport in via proton symport | Deoxyguanosine [extracellular space] + H+ [extracellular space] → Deoxyguanosine [cytosol] + H+ [cytosol] | several | - | k141_639_231 | -
Deoxyinosine transport in via proton symport | Deoxyinosine [extracellular space] + H+ [extracellular space] → Deoxyinosine [cytosol] + H+ [cytosol] | several | - | k141_639_231 | -
Deoxyribose transport via ABC system | ATP [cytosol] + Deoxyribose [extracellular space] + H2O [cytosol] → ADP [cytosol] + Deoxyribose [cytosol] + H+ [cytosol] + Phosphate [cytosol] | several | - | k141_306_196 and k141_306_197 and k141_306_198 and k141_306_199 | -
Deoxyuridine transport in via proton symport | Deoxyuridine [extracellular space] + H+ [extracellular space] → Deoxyuridine [cytosol] + H+ [cytosol] | several | - | k141_639_231 or k141_639_25 | -
D lactate transport via proton symport | H+ [extracellular space] + D-Lactate [extracellular space] → H+ [cytosol] + D-Lactate [cytosol] | several | - | k141_21_88 | -
Ethanolamine transport via diffusion  extracellular | Ethanolamine [extracellular space] ⇌ Ethanolamine [cytosol] | several | - | k141_74_142 | -
Iron  II  transport | Fe2+ [extracellular space] → Fe2+ [cytosol] | several | - | k141_224_49 or k141_307_112 or k141_307_12 or k141_576_64 | -
Transport of N-Formimidoyl-L-Glutamate | N-Formimidoyl-L-glutamate [cytosol] ⇌ N-Formimidoyl-L-glutamate [extracellular space] | several | - | - | -
Formate transport via diffusion | Formate [cytosol] → Formate [extracellular space] | several | - | k141_720_277 | -
Fructose transport via PEP:Pyr PTS (f6p generating) | D-Fructose [extracellular space] + Phosphoenolpyruvate [cytosol] → D-Fructose 6-phosphate [cytosol] + Pyruvate [cytosol] | several | - | k141_639_28 or (k141_21_244 and k141_718_116) or (k141_21_246 and k141_639_28) or (k141_39_21 and k141_39_22) or (k141_317_2 and k141_372_309 and k141_718_116) or (k141_21_243 and k141_317_2 and k141_372_308 and k141_718_116) or (k141_21_244 and k141_372_309 and k141_718_114 and k141_718_116) | -
Fumarate transport via proton symport (2 H) | Fumarate [extracellular space] + 2 H+ [extracellular space] → Fumarate [cytosol] + 2 H+ [cytosol] | several | - | k141_431_12 | -
D-glucose transport in via proton symport | D-Glucose [extracellular space] + H+ [extracellular space] → D-Glucose [cytosol] + H+ [cytosol] | several | - | k141_306_125 or k141_555_21 | -
L glutamine reversible transport via proton symport | L-Glutamine [extracellular space] + H+ [extracellular space] → L-Glutamine [cytosol] + H+ [cytosol] | several | - | k141_639_17 | -
Glyceraldehyde facilitated diffusion | D-Glyceraldehyde [extracellular space] ⇌ D-Glyceraldehyde [cytosol] | several | - | k141_576_77 or k141_720_305 | -
Glycolate transport via proton symport, reversible | Glycolate [extracellular space] + H+ [extracellular space] → Glycolate [cytosol] + H+ [cytosol] | several | - | k141_21_88 or k141_306_50 | -
Glycerol transport via channel | Glycerol [cytosol] ⇌ Glycerol [extracellular space] | several | - | k141_576_77 or k141_720_305 | -
Glycine reversible transport via proton symport | Glycine [extracellular space] + H+ [extracellular space] → Glycine [cytosol] + H+ [cytosol] | several | - | k141_224_31 or k141_360_180 or k141_372_73 or k141_639_17 | -
Glycine transport via sodium symport | Glycine [extracellular space] + Sodium [extracellular space] → Glycine [cytosol] + Sodium [cytosol] | several | - | k141_360_180 | -
Guanine transport | Guanine [extracellular space] ⇌ Guanine [cytosol] | several | - | k141_273_25 | -
Guanine reversible transport via proton symport | Guanine [extracellular space] + H+ [extracellular space] → Guanine [cytosol] + H+ [cytosol] | several | - | k141_306_110 or k141_306_158 | -
H2O transport via diffusion | H2O [extracellular space] ⇌ H2O [cytosol] | several | - | k141_306_125 or k141_576_77 or k141_720_305 (can also be spontaneous) | -
Hypoxanthine reversible transport via proton symport | H+ [extracellular space] + Hypoxanthine [extracellular space] → H+ [cytosol] + Hypoxanthine [cytosol] | several | - | k141_306_110 or k141_306_158 | -
L lysine reversible transport via proton symport | H+ [extracellular space] + L-Lysine [extracellular space] → H+ [cytosol] + L-Lysine [cytosol] | several | - | k141_639_17 | -
LYStiDF | L-Lysine [extracellular space] ⇌ L-Lysine [cytosol] | several | - | k141_307_152 or k141_639_17 | -
L lactate reversible transport via proton symport | H+ [extracellular space] + L-Lactate [extracellular space] → H+ [cytosol] + L-Lactate [cytosol] | several | - | k141_21_88 or k141_306_50 or k141_322_152 | -
Maltotetraose transport via ABC system | ATP [cytosol] + H2O [cytosol] + Maltotetraose [extracellular space] → ADP [cytosol] + H+ [cytosol] + Maltotetraose [cytosol] + Phosphate [cytosol] | several | 3.6.3 | k141_372_271 and k141_372_272 and k141_372_273 | -
Maltose transport in via proton symport | H+ [extracellular space] + Maltose [extracellular space] → H+ [cytosol] + Maltose [cytosol] | several | - | k141_360_143 | -
Malate transport via proton symport (2 H) | 2 H+ [extracellular space] + L-Malate [extracellular space] → 2 H+ [cytosol] + L-Malate [cytosol] | several | - | k141_431_12 | -
D mannose transport in via proton symport | H+ [extracellular space] + D-Mannose [extracellular space] → H+ [cytosol] + D-Mannose [cytosol] | several | - | k141_21_47 or k141_360_143 or k141_372_274 | -
Sodium transport (uniport) | Sodium [extracellular space] → Sodium [cytosol] | several | - | k141_306_125 or k141_372_235 | -
Sodium proton antiporter  HNA is 11 | H+ [extracellular space] + Sodium [cytosol] → H+ [cytosol] + Sodium [extracellular space] | several | - | k141_273_20 or k141_360_171 or k141_372_235 or k141_639_130 | -
Ammonia reversible transport | Ammonium [extracellular space] ⇌ Ammonium [cytosol] | several | - | k141_273_46 or k141_576_77 | -
Nmntp | H+ [extracellular space] + NMN [extracellular space] → H+ [cytosol] + NMN [cytosol] | several | - | k141_720_473 | -
Heme transport | Protoheme [extracellular space] ⇌ Protoheme [cytosol] | several | - | - | -
Phosphate reversible transport via symport | H+ [extracellular space] + Phosphate [extracellular space] → H+ [cytosol] + Phosphate [cytosol] | several | - | k141_21_108 or k141_555_51 | -
Pantothenate reversible transport via proton symport | H+ [extracellular space] + (R)-Pantothenate [extracellular space] → H+ [cytosol] + (R)-Pantothenate [cytosol] | several | - | k141_372_233 | -
L proline reversible transport via proton symport | H+ [extracellular space] + L-Proline [extracellular space] → H+ [cytosol] + L-Proline [cytosol] | several | - | k141_21_369 or k141_273_95 or k141_372_194 or k141_720_167 or k141_74_1 | -
Na+/Proline-L symporter | Sodium [extracellular space] + L-Proline [extracellular space] → Sodium [cytosol] + L-Proline [cytosol] | several | - | k141_720_167 | -
Pyruvate transport in via proton symport | H+ [extracellular space] + Pyruvate [extracellular space] → H+ [cytosol] + Pyruvate [cytosol] | several | - | k141_555_51 | -
Succinate transport via proton symport | H+ [extracellular space] + Succinate [extracellular space] → H+ [cytosol] + Succinate [cytosol] | several | - | k141_372_150 or k141_431_12 or k141_720_454 | -
Thymidine transport in via sodium symport | Sodium [extracellular space] + Thymidine [extracellular space] → Sodium [cytosol] + Thymidine [cytosol] | several | - | k141_639_231 or k141_639_25 | -
Thymine reversible transport via facilated diffusion | Thymine [extracellular space] ⇌ Thymine [cytosol] | several | - | k141_273_25 | -
Uracil transport via facilated diffusion | Uracil [extracellular space] ⇌ Uracil [cytosol] | several | - | k141_273_25 or k141_74_92 | -
Urea transport via facilitate diffusion | Urea [extracellular space] ⇌ Urea [cytosol] | several | - | k141_306_125 or k141_576_77 or k141_720_305 | -
Uridine transport in via proton symport | H+ [extracellular space] + Uridine [extracellular space] → H+ [cytosol] + Uridine [cytosol] | several | - | k141_639_22 or k141_639_231 or k141_639_25 | -
D xylose reversible transport | D-Xylose [extracellular space] ⇌ D-Xylose [cytosol] | several | - | k141_306_101 or (k141_21_251 and k141_718_114 and k141_718_116) | -
Ornithine transport via diffusion | Ornithine [extracellular space] ⇌ Ornithine [cytosol] | several | - | k141_307_152 | -
Putrescine/ornithine antiporter | Ornithine [cytosol] + Putrescine [extracellular space] ⇌ Ornithine [extracellular space] + Putrescine [cytosol] | several | - | k141_372_147 | -
Orntithine reversible transport in via proton symport | H+ [extracellular space] + Ornithine [extracellular space] → H+ [cytosol] + Ornithine [cytosol] | several | - | k141_639_17 | -

Subsystem: Transport, extracellular